One subsystem of 1496.2126.PATRIC.KEGGprot.bhi (csbl/cdifficile_diet_interactions), a genome-scale metabolic model of an organism or community that the file does not name: 11 reactions and 6 genes.
The model file names no subsystems; reactions are grouped by the subsystem or pathway that their identifiers have in BiGG, VMH, KEGG or MetaCyc, so a group may be only a fragment of its pathway.
Identifiers like dwd:DSCW_59060 are KEGG genes, often of other species, which seem to stand in for this genome's matching genes.

1. rxn07573, EC 1.1.1.-
   3-Oxostearoyl-CoA + NADPH + H+ ⇌ 3-Hydroxystearoyl-CoA + NADP  (cytosol)
   Genes: dwd:DSCW_59060 or cdf:CD630_25770 or cdf:CD630_11820 or bhy:BHWA1_00910 or dwd:DSCW_59070

2. rxn11714, EC 3.1.2.2
   (5Z,8Z,11Z,14Z,17Z)-Icosapentaenoyl-CoA + H2O → Eicosapentaenoic acid + CoA + H+  (cytosol)
   Genes: rst:ATY39_10555

3. rxn11717, EC 3.1.2.2
   8,11,14-Icosatrienoyl-CoA + H2O → 8,11,14-Icosatrienoate + CoA + H+  (cytosol)
   Genes: rst:ATY39_10555

4. Arachidoyl-Coa Hydrolase, EC 3.1.2.2
   Icosanoyl-CoA + H2O → Arachidic acid + CoA + H+  (cytosol)
   Genes: rst:ATY39_10555

5. Oleoyl-CoA hydrolase, EC 3.1.2.-, 3.1.2.2
   Oleoyl-CoA + H2O → Oleate + CoA + H+  (cytosol)
   Genes: rst:ATY39_10555

6. rxn11713, EC 3.1.2.2
   alpha-Linolenoyl-CoA + H2O → Linolenate + CoA + H+  (cytosol)
   Genes: rst:ATY39_10555

7. Stearoyl-CoA hydrolase, EC 3.1.2.2
   strcoa + H2O → ocdca + CoA + H+  (cytosol)
   Genes: rst:ATY39_10555

8. rxn11715, EC 3.1.2.2
   (4Z,7Z,10Z,13Z,16Z,19Z)-Docosahexaenoyl-CoA + H2O → Docosahexaenoic acid + CoA + H+  (cytosol)
   Genes: rst:ATY39_10555

9. LINOLEOYL-RXN, EC 3.1.2.-, 3.1.2.2
   Linoleoyl-CoA + H2O → Linoleate + CoA + H+  (cytosol)
   Genes: rst:ATY39_10555

10. rxn11716, EC 3.1.2.2
   gamma-Linolenoyl-CoA + H2O → Gamolenic acid + CoA + H+  (cytosol)
   Genes: rst:ATY39_10555

11. R08183, EC 3.1.2.2
   Arachidonyl-CoA + H2O → Arachidonate + CoA + H+  (cytosol)
   Genes: rst:ATY39_10555

Genes: dwd:DSCW_59060, cdf:CD630_25770, cdf:CD630_11820, bhy:BHWA1_00910, dwd:DSCW_59070, rst:ATY39_10555

Subsystem: Biosynthesis of unsaturated fatty acids